Starch and sucrose metabolism in Salmonella enterica subsp enterica serovar Newport str CVM 35202
Subsystem of AGORA2 Salmonella enterica subsp enterica serovar Newport str CVM 35202, a genome-scale metabolic model of Salmonella enterica subsp enterica serovar Newport str CVM 35202, version 2.01. It holds 24 reactions and 27 genes.

- Maltose + maltotriose -> D-glucose + Maltotetraose in the cytosol. Amylomaltase (maltotriose) (EC 2.4.1.25), encoded by SEEN202_RS45060. MetaNetX MNXR94163.
- Water + alpha-Methyl-D-glucoside <-> D-glucose + methanol in the cytosol. beta-glucosidase (methyl-alpha-D-glucoside) (EC 3.2.1.21), encoded by SEEN202_RS43440 or WP_000871555.1. MetaNetX MNXR94312.
- Water + beta-Methylglucoside <-> D-glucose + methanol in the cytosol. beta-glucosidase (EC 3.2.1.21), encoded by WP_000871555.1 or SEEN202_RS43440. MetaNetX MNXR94313.
- 2 Sucrose <-> 1F-beta-D-Fructosylsucrose + D-glucose in the cytosol. Sucrose:sucrose 1F-beta-D-fructosyltransferase, encoded by WP_000191404.1 or SEEN202_RS48085.
- Maltose + Maltotetraose -> D-glucose + maltopentaose in the cytosol. Amylomaltase (maltotetraose) (EC 2.4.1.25), encoded by SEEN202_RS45060. MetaNetX MNXR94164.
- Maltose + maltopentaose -> D-glucose + Maltohexaose in the cytosol. Amylomaltase (maltopentaose) (EC 2.4.1.25), encoded by SEEN202_RS45060. MetaNetX MNXR94165.
- Maltose + Maltohexaose -> D-glucose + maltoheptaose in the cytosol. Amylomaltase (maltohexaose) (EC 2.4.1.25), encoded by SEEN202_RS45060. MetaNetX MNXR94166.
- maltoheptaose + hydrogenphosphate <-> D-Glucose 1-phosphate + Maltohexaose in the cytosol. Maltodextrin phosphorylase (maltoheptaose) (EC 2.4.1.1), encoded by SEEN202_RS45065 or WP_000082258.1. MetaNetX MNXR39736.
- 3-Phospho-D-glyceroyl phosphate + D-Glucose 1-phosphate <-> 3-Phospho-D-glycerate + Alpha-D-Glucose 1,6-bisphosphate in the cytosol. 3 phospho D glyceroyl phosphate alpha D glucose 1 phosphate 6 phosphotransferase, encoded by SEEN202_RS25960. MetaNetX MNXR33785.
- CTP + D-Glucose 1-phosphate + proton <-> CDPglucose + Diphosphate in the cytosol. Glucose-1-phosphate cytidylyltransferase (EC 2.7.7.33), encoded by SEEN202_RS40195 or WP_000648783.1. MetaNetX MNXR71287.
- maltopentaose + hydrogenphosphate <-> D-Glucose 1-phosphate + Maltotetraose in the cytosol. Maltodextrin phosphorylase (maltopentaose) (EC 2.4.1.1), encoded by WP_000082258.1 or SEEN202_RS45065. MetaNetX MNXR83380.
- Maltohexaose + hydrogenphosphate <-> D-Glucose 1-phosphate + maltopentaose in the cytosol. Maltodextrin phosphorylase (maltohexaose) (EC 2.4.1.1), encoded by WP_000082258.1 or SEEN202_RS45065. MetaNetX MNXR39735.
- cellobiose + Water -> 2 D-glucose in the cytosol. 1,4-beta-D-Glucan glucohydrolase (EC 3.2.1.21), encoded by WP_000871555.1 or SEEN202_RS43440. MetaNetX MNXR6106.
- ATP + cellobiose -> 6-Phospho-beta-D-glucosyl-(1,4)-D-glucose + ADP + proton in the cytosol. beta-glucoside kinase, cellobiose kinase, encoded by WP_001257342.1 or SEEN202_RS35640. MetaNetX MNXR26477.
- ADP alpha-D-glucoside(2-) -> ADP + Glycogen + proton in the cytosol. glycogen synthase (ADPGlc) (EC 2.4.1.21), encoded by SEEN202_RS45155. MetaNetX MNXR80378.
- Glycogen + hydrogenphosphate -> D-Glucose 1-phosphate in the cytosol. glycogen phosphorylase, encoded by (WP_000082258.1 or SEEN202_RS45065) or (SEEN202_RS45150 or WP_000993424.1). MetaNetX MNXR93939.
- Water + Maltose -> 2 D-glucose in the cytosol. Alpha-Glucosidase (EC 3.2.1.20), encoded by WP_000107282.1 or SEEN202_RS46455. KEGG R00028; MetaNetX MNXR101350.
- Water + Maltose 6-phosphate -> D-Glucose 6-phosphate + D-glucose in the cytosol. maltose-6-phosphate hydrolase (EC 3.2.1.122), no gene assigned. MetaNetX MNXR93691.
- D-Glucose 6-phosphate + UDPglucose -> proton + alpha,alpha-Trehalose 6-phosphate + UDP in the cytosol. alpha,alpha-trehalose-phosphate synthase (UDP-forming) (EC 2.4.1.15), encoded by SEEN202_RS27400. MetaNetX MNXR69996.
- Water + alpha,alpha-Trehalose 6-phosphate -> D-Glucose 6-phosphate + D-glucose in the cytosol. trehalose-6-phosphate hydrolase (EC 3.2.1.93), encoded by SEEN202_RS37495. MetaNetX MNXR93690.
- Water + alpha,alpha-Trehalose 6-phosphate -> hydrogenphosphate + Trehalose in the cytosol. trehalose-phosphatase (EC 3.1.3.12), encoded by SEEN202_RS27395. MetaNetX MNXR5121.
- Water + Trehalose -> 2 D-glucose in the cytosol. Alpha, Alpha-Trehalase (EC 3.2.1.28), encoded by (WP_000934257.1 or SEEN202_RS34675 or WP_000612827.1) or SEEN202_RS45480. KEGG R06103; MetaNetX MNXR95163.
- Acetyl-CoA + Maltose <-> Acetyl-maltose + Coenzyme A in the cytosol. maltose O-acetyltransferase (EC 2.3.1.79), encoded by WP_001278792.1 or SEEN202_RS46805. MetaNetX MNXR3392.
- Water + UDPglucose -> D-Glucose 1-phosphate + 2 proton + UMP in the cytosol. UDPglucose Pyrophosphohydrolase (EC 3.6.1.45, 3.6.1.8, 3.6.1.9), encoded by SEEN202_RS46915. KEGG R00287; MetaNetX MNXR105070.

Genes: SEEN202_RS45060, WP_000871555.1, SEEN202_RS43440, WP_001257342.1, SEEN202_RS35640, SEEN202_RS25960, SEEN202_RS40195, WP_000648783.1, WP_000082258.1, SEEN202_RS45065, SEEN202_RS45150, WP_000993424.1, SEEN202_RS45155, WP_000107282.1, SEEN202_RS46455, WP_001278792.1, SEEN202_RS46805, WP_000191404.1, SEEN202_RS48085, SEEN202_RS37495, SEEN202_RS27395, SEEN202_RS27400, WP_000934257.1, SEEN202_RS34675, WP_000612827.1, SEEN202_RS45480, SEEN202_RS46915